Nucleotide interconversion in Bifidobacterium asteroides Hma3
Subsystem of AGORA2 Bifidobacterium asteroides Hma3, a genome-scale metabolic model of Bifidobacterium asteroides Hma3, version 2.01. It holds 34 reactions and 26 genes.

reaction | equation | compartment | EC | gene rule | PMID
Adenylate Kinase | AMP + ATP <=> 2 ADP | cytosol | 2.7.4.3 | JF71_RS06815 | -
ADPribose Diphosphatase | ADPribose + H2O => AMP + 2 H+ + alpha-D-Ribose 5-phosphate | cytosol | 3.6.1.13 | JF71_RS01855 or JF71_RS04685 or JF71_RS04710 | -
Adenylosuccinate Synthase | L-aspartate + GTP + IMP => N6-(1,2-Dicarboxyethyl)-AMP + GDP + 2 H+ + phosphate | cytosol | 6.3.4.4 | JF71_RS08585 | -
3, 5-Bisphosphate Nucleotidase | H2O + adenosine 3,5-bismonophosphate(4-) => AMP + phosphate | cytosol | 3.1.3.7, 3.1.3.97 | - | -
Cytidylate Kinase (CMP) | ATP + CMP <=> ADP + CDP | cytosol | 2.7.4.14, 2.7.4.25 | - | -
Nucleoside-Diphosphate Kinase (ATP:CDP) | ATP + CDP <=> ADP + CTP | cytosol | 2.7.4.6 | - | -
dCTP deaminase | CTP + H2O + H+ => Ammonium + UTP | cytosol | 3.5.4.13 | JF71_RS08610 | -
CTP Synthase (NH3) | ATP + Ammonium + UTP => ADP + CTP + 2 H+ + phosphate | cytosol | 6.3.4.2 | JF71_RS04465 | -
ribonucleoside-triphosphate reductase (CTP) | CTP + Reduced thioredoxin => dCTP + H2O + Oxidized thioredoxin | cytosol | 1.17.4.2 | JF71_RS01370 | -
dCTP deaminase | dCTP + H2O + H+ => dUTP + Ammonium | cytosol | 3.5.4.13 | JF71_RS08610 | -
Nucleoside-Diphosphate Kinase (ATP:UDP) | ATP + UDP <=> ADP + UTP | cytosol | 2.7.4.6 | - | -
ribonucleoside-triphosphate reductase (UTP) | Reduced thioredoxin + UTP => dUTP + H2O + Oxidized thioredoxin | cytosol | 1.17.4.2 | JF71_RS01370 | -
Ribonucleoside-Diphosphate Reductase (CDP) | CDP + Reduced thioredoxin => dCDP + H2O + Oxidized thioredoxin | cytosol | 1.17.4.1 | JF71_RS07080 and (JF71_RS07090 or JF71_RS07075) and (JF71_RS07085 or JF71_RS07095) | -
Deoxyguanylate Kinase (dGMP:ATP) | ATP + dGMP <=> ADP + dGDP | cytosol | 2.7.4.12, 2.7.4.13, 2.7.4.8 | JF71_RS05655 | -
Guanosine ribohydrolase | Guanosine + H2O => Guanine + D-ribose | cytosol | 3.2.2.1 | JF71_RS08600 or JF71_RS05135 or JF71_RS02200 or JF71_RS05975 or JF71_RS08415 | -
IMP Dehydrogenase | H2O + IMP + NAD+ => H+ + NADH + Xanthosine 5-phosphate | cytosol | 1.1.1.205 | JF71_RS03680 or JF71_RS06245 | -
GMP Synthase | ATP + L-glutamine + H2O + Xanthosine 5-phosphate => AMP + L-glutamate + GMP + 2 H+ + Diphosphate | cytosol | 6.3.5.2 | JF71_RS01635 or JF71_RS04630 | -
Guanylate Kinase (GMP:ATP) | ATP + GMP <=> ADP + GDP | cytosol | 2.7.4.8 | JF71_RS05655 | -
guanylate kinase (GMPdATP) | dATP + GMP <=> dADP + GDP | cytosol | 2.7.4.8 | JF71_RS05655 | -
ATP:AMP Phosphotransferase Ec:2.7.4.11 | ATP + dAMP(2-) <=> ADP + dADP | cytosol | 2.7.4.11 | JF71_RS06815 | -
Inosine hydrolase | H2O + Inosine => Hypoxanthine + D-ribose | cytosol | 3.2.2.8 | JF71_RS02200 or JF71_RS05975 or JF71_RS08415 or JF71_RS08600 or JF71_RS05135 | -
Nucleoside-Diphosphate Kinase (ATP:GDP) | ATP + GDP <=> ADP + GTP | cytosol | 2.7.4.6 | - | -
Ribonucleoside-Diphosphate Reductase (ADP) | ADP + Reduced thioredoxin => dADP + H2O + Oxidized thioredoxin | cytosol | 1.17.4.1 | JF71_RS07080 and (JF71_RS07090 or JF71_RS07075) and (JF71_RS07095 or JF71_RS07085) | -
Ribonucleoside-Diphosphate Reductase (GDP) | GDP + Reduced thioredoxin => dGDP + H2O + Oxidized thioredoxin | cytosol | 1.17.4.1 | (JF71_RS07075 or JF71_RS07090) and (JF71_RS07095 or JF71_RS07085) and JF71_RS07080 | -
Ribonucleoside-Diphosphate Reductase (UDP) | Reduced thioredoxin + UDP => dUDP + H2O + Oxidized thioredoxin | cytosol | 1.17.4.1 | (JF71_RS07075 or JF71_RS07090) and (JF71_RS07095 or JF71_RS07085) and JF71_RS07080 | -
ribonucleoside-triphosphate reductase (ATP) | ATP + Reduced thioredoxin => dATP + H2O + Oxidized thioredoxin | cytosol | 1.17.4.2 | JF71_RS01370 | -
ribonucleoside-triphosphate reductase (GTP) | GTP + Reduced thioredoxin => dGTP + H2O + Oxidized thioredoxin | cytosol | 1.17.4.2 | JF71_RS01370 | -
Nucleoside triphosphate tripolyhydrolase | dGTP + H2O => Deoxyguanosine + triphosphate(5-) | cytosol | 3.1.5.1 | JF71_RS06020 | -
adenylate kinase (Inorganic triphosphate) | AMP + triphosphate(5-) <=> ADP + Diphosphate | cytosol | 2.7.4.3 | JF71_RS06815 | -
Thymidylate Synthase | dUMP + 5,10-Methylenetetrahydrofolate => 7,8-Dihydrofolate + dTMP | cytosol | 2.1.1.45 | JF71_RS06480 | -
DTMP Kinase | ATP + dTMP => ADP + dTDP | cytosol | 2.7.4.12, 2.7.4.13, 2.7.4.9 | JF71_RS07950 | -
Nucleoside-Diphosphate Kinase (ATP:dTDP) | ATP + dTDP <=> ADP + dTTP | cytosol | 2.7.4.6 | - | -
UMP Kinase | ATP + UMP <=> ADP + UDP | cytosol | 2.7.4.14, 2.7.4.22, 2.7.4.4 | - | -
Xanthosine hydrolase | H2O + xanthosine => D-ribose + Xanthine | cytosol | 3.2.2.8 | JF71_RS05975 or JF71_RS02200 or JF71_RS08415 or JF71_RS08600 or JF71_RS05135 | -